Galactose metabolism in Fusobacterium perfoetens ATCC 29250
Subsystem of EMBL GEMs Fusobacterium perfoetens ATCC 29250, a genome-scale metabolic model of Fusobacterium perfoetens ATCC 29250. It holds 3 reactions and 1 gene.
The model file names no subsystems; reactions are grouped by the subsystem or pathway that their identifiers have in BiGG, VMH, KEGG or MetaCyc, so a group may be only a fragment of its pathway.

1. Galactose 1 phosphate uridylyltransferase (GALT), EC 2.7.7.64
   Alpha-D-Galactose 1-phosphate + H+ + UTP <=> Diphosphate + UDPgalactose  (cytosol)
   Genes: galT [WP_027129378_1]

2. Beta-glucuronidase (tryptophanyl) (GLCAASE3)
   H2O + Tryptophanyl-beta-D-glucuronide => D-Glucuronate + H+ + L-Tryptophan  (cytosol)

3. Glucuronosyltransferase (tryptophanyl) (GLCURT)
   L-Tryptophan + UDP-D-glucuronate <=> UDP + Tryptophanyl-beta-D-glucuronide  (cytosol)